One subsystem of Path2Models BMID000000140379, a genome-scale metabolic model of Bacillus subtilis (strain BSn5): 4 reactions and 6 genes.
The model assigns no subsystems; reactions are grouped by the KEGG pathway of their KEGG reaction, so a group may be only a fragment of its pathway. Arrows are two-way because the pipeline did not curate directions.

1. octanoyl-[acp]:sulfur sulfurtransferase, EC 2.8.1.8
   2 5'-deoxyadenosine + 2 L-methionine zwitterion + Lipoyl-[acp] <=> 2 S-adenosyl-L-methionine + 2 a sulfur acceptor + octanoyl-[acyl-carrier protein]  (intracellular)
   Genes: BSn5_07055

2. protein N6-(octanoyl)lysine:sulfur sulfurtransferase, EC 2.8.1.8
   2 5'-deoxyadenosine + 2 L-methionine zwitterion + a [lipoyl-carrier protein] N6-lipoyl-L-lysine <=> 2 S-adenosyl-L-methionine + Protein N6-(octanoyl)lysine + 2 a sulfur acceptor  (intracellular)
   Genes: BSn5_07055

3. R07771, EC 2.7.7.63
   AMP + a [lipoyl-carrier protein] N6-lipoyl-L-lysine <=> lipoyl-AMP(1-) + apoprotein  (intracellular)
   Genes: BSn5_02815 or BSn5_17005

4. ATP:lipoate adenylyltransferase, EC 2.7.7.63
   H(+) + lipoate + ATP <=> diphosphate(3-) + lipoyl-AMP(1-)  (intracellular)
   Genes: BSn5_02815 or BSn5_17005 or MetaCyc_GHCY_561_MONOMER or MetaCyc_GHCY_1980_MONOMER or MetaCyc_GHCY_3484_MONOMER

Subsystem: Lipoic acid metabolism